Pentose phosphate pathway in an organism or community that the file does not name
Subsystem of bin17.fa_assembly.RAST.mdl (vicru93/Community-scale-metabolic-modelling-in-AD), a genome-scale metabolic model of an organism or community that the file does not name. It holds 11 reactions and 23 genes.
The model file names no subsystems; reactions are grouped by the subsystem or pathway that their identifiers have in BiGG, VMH, KEGG or MetaCyc, so a group may be only a fragment of its pathway.

1. 2-dehydro-3-deoxy-D-gluconate-6-phosphate D-glyceraldehyde-3-phosphate-lyase, EC 4.1.2.-, 4.1.2.14
   2-Keto-3-deoxy-6-phosphogluconate → Pyruvate + Glyceraldehyde3-phosphate  (cytosol)
   Genes: bin17.fa_assembly.RAST.CDS.1279
   Rhea 17092, 17090; KEGG R05605; MetaNetX MNXR97897

2. 2-dehydro-3-deoxy-D-gluconate D-glyceraldehyde-lyase (pyruvate-forming), EC 4.1.2.-, 4.1.2.51
   2-keto-3-deoxygluconate ⇌ Pyruvate + D-Glyceraldehyde  (cytosol)
   Genes: bin17.fa_assembly.RAST.CDS.1279
   Rhea 35586; KEGG R08570; MetaNetX MNXR139622

3. 2-deoxy-D-ribose-5-phosphate acetaldehyde-lyase (D-glyceraldehyde-3-phosphate-forming), EC 4.1.2.4
   deoxyribose-5-phosphate ⇌ Acetaldehyde + Glyceraldehyde3-phosphate  (cytosol)
   Genes: bin17.fa_assembly.RAST.CDS.1050 and bin17.fa_assembly.RAST.CDS.1050_mRNA
   KEGG R01066; MetaNetX MNXR97787, MNXR141859

4. Sedoheptulose-7-phosphate:D-glyceraldehyde-3-phosphate glycolaldehyde transferase, EC 2.2.1.1
   Glyceraldehyde3-phosphate + Sedoheptulose7-phosphate ⇌ ribose-5-phosphate + D-Xylulose5-phosphate  (cytosol)
   Genes: (bin17.fa_assembly.RAST.CDS.1817 and bin17.fa_assembly.RAST.CDS.1908_mRNA and bin17.fa_assembly.RAST.CDS.1908 and bin17.fa_assembly.RAST.CDS.1817_mRNA) or (bin17.fa_assembly.RAST.CDS.1558 and bin17.fa_assembly.RAST.CDS.1558_mRNA) or (bin17.fa_assembly.RAST.CDS.1557_mRNA and bin17.fa_assembly.RAST.CDS.1557)
   Rhea 10511; KEGG R01641; MetaNetX MNXR107105

5. D-ribose-5-phosphate aldose-ketose-isomerase, EC 5.3.1.6
   ribose-5-phosphate ⇌ D-Ribulose5-phosphate  (cytosol)
   Genes: bin17.fa_assembly.RAST.CDS.23_mRNA and bin17.fa_assembly.RAST.CDS.23
   Rhea 14660; KEGG R01056; MetaNetX MNXR106809

6. D-Ribulose-5-phosphate 3-epimerase, EC 5.1.3.1
   D-Ribulose5-phosphate ⇌ D-Xylulose5-phosphate  (cytosol)
   Genes: bin17.fa_assembly.RAST.CDS.471_mRNA and bin17.fa_assembly.RAST.CDS.471
   Rhea 13680; KEGG R01529; MetaNetX MNXR104083

7. ATP:D-ribose-5-phosphate diphosphotransferase, EC 2.7.6.1
   ATP + ribose-5-phosphate ⇌ AMP + H+ + PRPP  (cytosol)
   Genes: bin17.fa_assembly.RAST.CDS.557 and bin17.fa_assembly.RAST.CDS.558_mRNA and bin17.fa_assembly.RAST.CDS.558 and bin17.fa_assembly.RAST.CDS.557_mRNA
   Rhea 15612; KEGG R01049; MetaNetX MNXR106802

8. D-Ribose 1,5-phosphomutase, EC 5.4.2.7, 5.4.2.2
   Ribose 1-phosphate ⇌ ribose-5-phosphate  (cytosol)
   Genes: bin17.fa_assembly.RAST.CDS.84_mRNA and bin17.fa_assembly.RAST.CDS.84
   Rhea 18796; KEGG R01057; MetaNetX MNXR106810

9. ATP:D-ribose 5-phosphotransferase, EC 2.7.1.15
   ATP + D-Ribose → ADP + H+ + ribose-5-phosphate  (cytosol)
   Genes: bin17.fa_assembly.RAST.CDS.2100 and bin17.fa_assembly.RAST.CDS.2100_mRNA
   Rhea 13700, 13698; KEGG R01051; MetaNetX MNXR140148, MNXR106804

10. 2-Deoxy-D-ribose 1-phosphate 1,5-phosphomutase, EC 5.4.2.7
   deoxyribose-1-phosphate ⇌ deoxyribose-5-phosphate  (cytosol)
   Genes: bin17.fa_assembly.RAST.CDS.84_mRNA and bin17.fa_assembly.RAST.CDS.84
   KEGG R02749; MetaNetX MNXR138715, MNXR141960

11. Deoxyribokinase, EC 2.7.1.15
   ADP + H+ + deoxyribose-5-phosphate ⇌ ATP + Thyminose  (cytosol)
   Genes: bin17.fa_assembly.RAST.CDS.2100 and bin17.fa_assembly.RAST.CDS.2100_mRNA
   Rhea 30874; KEGG R02750; MetaNetX MNXR141961, MNXR126494